One subsystem of BPE_RA7 (Devlin-Moyer/macaw), a genome-scale metabolic model of an organism or community that the file does not name: 3 reactions and 3 genes.

reaction | equation | compartment | EC | gene rule | PMID
3-phosphoserine phosphatase;3-phospho-L-serine phosphatase;L-3-phosphoserine phosphatase | 3-phospho-L-serine + H2O => phosphate + L-serine | system | 3.1.3.3 | BP0863 | -
phosphoserine aminotransferase;3-phosphoserine aminotransferase | 2-oxoglutarate + 3-phospho-L-serine <=> 3-phospho-hydroxypyruvate + L-glutamate | system | 2.6.1.52 | BP0945 | -
3-phosphoglycerate dehydrogenase;D-3-phosphoglycerate dehydrogenase | 3-phospho-D-glycerate + NAD+ <=> 3-phospho-hydroxypyruvate + NADH + H+ | system | 1.1.1.95 | BP0155 | -

Genes: BP0863, BP0945, BP0155

Subsystem: L-serine biosynthesis